CoA synthesis in Eggerthella lenta DSM 2243
Subsystem of AGORA2 Eggerthella lenta DSM 2243, a genome-scale metabolic model of Eggerthella lenta DSM 2243, version 2.01. It holds 11 reactions and 9 genes.

1. acyl-carrier protein synthase, EC 2.7.8.7
   apoprotein + CoA -> acyl carrier protein + H+ + adenosine 3,5-bismonophosphate(4-)  (cytosol)

2. 3-methyl-2-oxobutanoate hydroxymethyltransferase, EC 2.1.2.11
   3-methyl-2-oxobutanoate + H2O + 5,10-Methylenetetrahydrofolate -> 2-Dehydropantoate + 5,6,7,8-Tetrahydrofolate  (cytosol)
   Genes: 479437.5.3100.peg

3. 2 dehydropantoate 2 reductase, EC 1.1.1.169
   2-Dehydropantoate + H+ + NADPH <-> NADP+ + (R)-Pantoate  (cytosol)
   Genes: g.1738.peg.2675

4. pantothenate synthase, EC 6.3.2.1
   beta-alanine + ATP + (R)-Pantoate -> AMP + H+ + (R)-Pantothenate + Diphosphate  (cytosol)
   Genes: 479437.5.3099.peg

5. Pantothenate Kinase, EC 2.7.1.33
   ATP + (R)-Pantothenate -> D-4-Phosphopantothenate + ADP + H+  (cytosol)
   Genes: 479437.5.1780_9.peg or 479437.5.2941_9.peg

6. Phosphopantothenate-Cysteine Ligase, EC 6.3.2.-, 6.3.2.5
   D-4-Phosphopantothenate + ATP + L-cysteine -> N-((R)-4-Phosphopantothenoyl)-L-cysteine + AMP + H+ + Diphosphate  (cytosol)
   Genes: g.1738.peg.1927

7. Phosphopantothenoylcysteine Decarboxylase, EC 4.1.1.36
   N-((R)-4-Phosphopantothenoyl)-L-cysteine + H+ -> CO2 + Pantetheine 4-phosphate  (cytosol)
   Genes: 479437.5.1614.peg

8. Phosphopantetheine Adenylyltransferase (Ec 2.7.7.3)
   ATP + H+ + Pantetheine 4-phosphate -> Dephospho-CoA + Diphosphate  (cytosol)
   Genes: 479437.5.1402_15.peg

9. Dephospho Coenzyme A Kinase, EC 2.7.1.24
   ATP + Dephospho-CoA -> ADP + CoA + H+  (cytosol)
   Genes: 479437.5.2581_12.peg

10. ATP:Pantothenate 4-Phosphotransferase, EC 2.7.1.33
   ATP + pantetheine <-> ADP + H+ + Pantetheine 4-phosphate  (cytosol)
   Genes: 479437.5.1780_9.peg or 479437.5.2941_9.peg

11. (R)-4-Phosphopantothenate:L-Cysteine Ligase Ec:6.3.2.5
   D-4-Phosphopantothenate + CTP + L-cysteine -> N-((R)-4-Phosphopantothenoyl)-L-cysteine + CMP + H+ + Diphosphate  (cytosol)
   Genes: 479437.5.1614.peg